mergedModel (LewisLabUCSD/celegans_reconciliation): glycolysis and gluconeogenesis
Organism: Caenorhabditis elegans
18 reactions and 17 genes.

reaction | equation | compartment | EC | gene rule | PMID
Fructose-bisphosphate aldolase | D-Fructose 1,6-bisphosphate ⇌ Dihydroxyacetone phosphate + Glyceraldehyde 3-phosphate | nucleus | 4.1.2.13 | aldo-1 [WBGene00011474] | -
Fructose-bisphosphate aldolase | D-Fructose 1,6-bisphosphate ⇌ Dihydroxyacetone phosphate + Glyceraldehyde 3-phosphate | cytosol | 4.1.2.13 | (aldo-2 [WBGene00017166]) or (aldo-1 [WBGene00011474]) | -
Glyceraldehyde 3-phosphate dehydrogenase (phosphorylating) | Glyceraldehyde 3-phosphate + Phosphate + NAD+ ⇌ H+ + NADH + 3-Phospho-D-glyceroyl phosphate | cytosol | 1.2.1.12, 1.2.1.59 | (gpd-2 [WBGene00001684]) or (gpd-2 [WBGene00001684]) or (gpd-3 [WBGene00001685]) or (gpd-3 [WBGene00001685]) or (gpd-1 [WBGene00001683]) or (gpd-1 [WBGene00001683]) or (gpd-4 [WBGene00001686]) or (gpd-4 [WBGene00001686]) | -
Phosphoglycerate kinase | ATP + 3-Phospho-D-glycerate ⇌ H+ + ADP + 3-Phospho-D-glyceroyl phosphate | cytosol | 2.7.2.3 | pgk-1 [WBGene00020185] | -
Glucose-1-phosphatase | H2O + D-Glucose 1-phosphate → alpha-D-Glucose + Phosphate | cytosol | 3.1.3.10 | - | -
Phosphoglycerate mutase | 3-Phospho-D-glycerate ⇌ D-Glycerate 2-phosphate | cytosol | 5.4.2.1, 5.4.2.11, 5.4.2.12 | ipgm-1 [WBGene00019001] | -
Phosphopyruvate hydratase | D-Glycerate 2-phosphate ⇌ H2O + Phosphoenolpyruvate | cytosol | 4.2.1.11 | (enol-1 [WBGene00011884]) or (enol-1 [WBGene00011884]) | -
Pyruvate kinase | Phosphoenolpyruvate + 2 H+ + ADP → ATP + Pyruvate | cytosol | 2.7.1.40 | (pyk-1 [WBGene00009126]) or (pyk-2 [WBGene00014001]) | -
Pyruvate,water dikinase | H2O + ATP + Pyruvate → Phosphoenolpyruvate + Phosphate + 3 H+ + AMP | cytosol | 2.7.9.2 | T21C9.6 [WBGene00011893] | -
Phosphoenolpyruvate carboxylase | Oxaloacetate + Phosphate + H+ ⇌ CO2 + H2O + Phosphoenolpyruvate | cytosol | - | - | -
Malate dehydrogenase (oxaloacetate decarboxylating) | NAD+ + (S)-malate ⇌ CO2 + NADH + Pyruvate | cytosol | 1.1.1.38, 1.1.1.39 | - | -
Malate dehydrogenase (oxaloacetate decarboxylating) (NADP+) | NADP+ + (S)-malate ⇌ CO2 + NADPH + Pyruvate | cytosol | 1.1.1.40 | men-1 [WBGene00012983] | -
Fructose-bisphosphatase | H2O + D-Fructose 1,6-bisphosphate → D-Fructose 6-phosphate + Phosphate | cytosol | - | fbp-1 [WBGene00001404] | -
Phosphopyruvate hydratase | D-Glycerate 2-phosphate ⇌ H2O + Phosphoenolpyruvate | mitochondrion | 4.2.1.11 | enol-1 [WBGene00011884] | -
Phosphoenolpyruvate carboxykinase (GTP) | Oxaloacetate + GTP → CO2 + Phosphoenolpyruvate + GDP | mitochondrion | - | pck-1 [WBGene00021043] | -
Phosphoenolpyruvate carboxykinase (GTP) | Oxaloacetate + GTP → CO2 + Phosphoenolpyruvate + GDP | cytosol | - | (pck-1 [WBGene00021043]) or (pck-2 [WBGene00011232]) or (pck-3 [WBGene00019151]) | -
Malate dehydrogenase (oxaloacetate decarboxylating) (NADP+) | NADP+ + (S)-malate ⇌ CO2 + NADPH + Pyruvate | mitochondrion | 1.1.1.40 | men-1 [WBGene00012983] | -
Phosphoenolpyruvate carboxykinase (ATP) | Oxaloacetate + ATP → CO2 + Phosphoenolpyruvate + H+ + ADP | cytosol | 4.1.1.49 | pck-3 [WBGene00019151] | -

Genes: aldo-1, aldo-2, pgk-1, ipgm-1, pyk-1, pyk-2, fbp-1, enol-1, T21C9.6, pck-1, pck-2, pck-3, men-1, gpd-2, gpd-3, gpd-1, gpd-4